Organism: Mus musculus
Category: Metabolic

Summary
A triglyceride (TG, triacylglycerol, TAG, or triacylglyceride) is an ester derived from glycerol and three fatty acids. Triglycerides are the main constituents of body fat in humans and other animals, as well as vegetable fat. They are also present in the blood to enable the bidirectional transference of adipose fat and blood glucose from the liver, and are a major component of human skin oils (Wikipedia). De novo biosynthesis of triglycerides is also known as the phosphatidic acid pathway, and it is mainly associated with the liver and adipose tissue. All membrane-localized enzymes are coloured dark green in the image. First, dihydroxyacetone phosphate (or glycerone phosphate) from glycolysis is used by the cytosolic enzyme glycerol-3-phosphate dehydrogenase [NAD(+)] to synthesize sn-glycerol 3-phosphate. Second, the mitochondrial outer membrane enzyme glycerol-3-phosphate acyltransferase esterifies an acyl-group to the sn-1 position of sn-glycerol 3-phosphate to form 1-acyl-sn-glycerol 3-phosphate (lysophosphatidic acid or LPA). The next three steps are localized to the endoplasmic reticulum membrane. The enzyme 1-acyl-sn-glycerol-3-phosphate acyltransferase converts LPA into phosphatidic acid (1,2-diacyl-sn-glycerol 3-phosphate) by esterifying an acyl-group to the sn-2 position of the glycerol backbone. Next, magnesium-dependent phosphatidate phosphatase catalyzes the conversion of phosphatidic acid into diacylglycerol. Last, the enzyme diacylglycerol O-acyltransferase synthesizes triacylglycerol from diacylglycerol and a fatty acyl-CoA.

Reactions and transport
1. NADH + Dihydroxyacetone phosphate + Hydrogen Ion => NAD + Glycerol 3-phosphate; enzyme: Glycerol-3-phosphate dehydrogenase [NAD(+)], cytoplasmic (Gpd1)
2. Stearoyl-CoA + Glycerol 3-phosphate => Coenzyme A + LPA(18:0/0:0); enzyme: Glycerol-3-phosphate acyltransferase 1, mitochondrial (Gpam)
3. Transport: LPA(18:0/0:0) [Mitochondrial Outer Membrane] => LPA(18:0/0:0) [Endoplasmic Reticulum Membrane]
4. LPA(18:0/0:0) + Erucoyl-CoA => Coenzyme A + PA(18:0/22:1(13Z)); enzyme: 1-acyl-sn-glycerol-3-phosphate acyltransferase beta (Agpat2)
5. Water + PA(18:0/22:1(13Z)) => DG(18:0/22:1(13Z)/0:0) + Phosphate; enzyme: Phosphatidate phosphatase LPIN1 (Lpin1)
6. Clupanodonoyl-CoA + DG(18:0/22:1(13Z)/0:0) => Coenzyme A + TG(18:0/22:1(13Z)/22:5(7Z,10Z,13Z,16Z,19Z)); enzyme: Diacylglycerol O-acyltransferase 1 (Dgat1)

Linked pathways
Glycolysis via Dihydroxyacetone phosphate

Proteins
Diacylglycerol O-acyltransferase 1 (Dgat1, Q9Z2A7); Glycerol-3-phosphate acyltransferase 1, mitochondrial (Gpam, Q61586); Phosphatidate phosphatase LPIN1 (Lpin1, Q91ZP3); 1-acyl-sn-glycerol-3-phosphate acyltransferase beta (Agpat2, Q8K3K7); Glycerol-3-phosphate dehydrogenase [NAD(+)], cytoplasmic (Gpd1, P13707)

Metabolites
Clupanodonoyl-CoA; Coenzyme A; DG(18:0/22:1(13Z)/0:0); Dihydroxyacetone phosphate; Erucoyl-CoA; Glycerol 3-phosphate; Hydrogen Ion; LPA(18:0/0:0); NAD; NADH; PA(18:0/22:1(13Z)); Phosphate; Stearoyl-CoA; TG(18:0/22:1(13Z)/22:5(7Z,10Z,13Z,16Z,19Z)); Water

Pathway: De Novo Triacylglycerol Biosynthesis TG(18:0/22:1(13Z)/22:5(7Z,10Z,13Z,16Z,19Z)) (SMP0066065, PW067075)